1262779.0 (lanl/friendlyNets): ubiquinol-8 biosynthesis (eukaryotic)
Organism: Clostridium sp. CAG:217
3 reactions.
The model file names no subsystems; reactions are grouped by the subsystem or pathway that their identifiers have in BiGG, VMH, KEGG or MetaCyc, so a group may be only a fragment of its pathway.

1. RXN-9277, EC 1.14.13.-
   NADPH + O2 + H+ + 3-Octaprenyl-4-hydroxybenzoate -> 3,4-dihydroxy-5-all-trans-octaprenylbenzoate + H2O + NADP  (cytosol)

2. 3-octaprenyl-4,5-dihydroxybenzoate methyltransferase, EC 2.1.1.114
   S-Adenosyl-L-methionine + 3,4-dihydroxy-5-all-trans-octaprenylbenzoate -> S-Adenosyl-homocysteine + H+ + 3-(3,7,11,15,19,23-octamethyltetracosa-2,6,10,14,18,22-hexaenyl) -4-hydroxy-5-methoxy-benzoic acid  (cytosol)

3. RXN-9283, EC 4.1.1.-
   3-(3,7,11,15,19,23-octamethyltetracosa-2,6,10,14,18,22-hexaenyl) -4-hydroxy-5-methoxy-benzoic acid + H+ -> CO2 + 2-Octaprenyl-6-methoxyphenol  (cytosol)